Lactobacillus salivarius strain NCIMB8816 (Tjmoutinho/Lactobacillus): Reactions with no subsystem (part 2 of 2)
Organism: Ligilactobacillus salivarius
275 reactions and 205 genes.

140. D-mannose-6-phosphate aldose-ketose-isomerase (rxn00559_c), EC 5.3.1.8
   D-mannose-6-phosphate <=> D-fructose-6-phosphate  (cytosol)
   Genes: 1624__SBML_DOT/SBML_DOT__peg_._523

141. D-glucose-6-phosphate aldose-ketose-isomerase (rxn00558_c), EC 5.3.1.9
   D-glucose-6-phosphate <=> D-fructose-6-phosphate  (cytosol)
   Genes: 1624__SBML_DOT/SBML_DOT__peg_._1218

142. Gal-beta1->3GalNAc-beta1->4Gal-beta1->4Glc-beta1->1'Cer galactohydrolase (rxn03462_c), EC 3.2.1.23
   H2O + GA1 <=> Galactose + GA2  (cytosol)
   Genes: 1624__SBML_DOT/SBML_DOT__peg_._1174

143. ATP:nucleoside-phosphate phosphotransferase (rxn05814_c), EC 2.7.4.4
   ATP + Nucleoside phosphate <=> ADP + NDP  (cytosol)
   Genes: 1624__SBML_DOT/SBML_DOT__peg_._1360

144. myristoyl-lipoteichoic acid synthesis (n=24), unlinked, D-alanine substituted (rxn10317_c)
   24 ATP + 24 D-Alanine + Myristoyllipoteichoic acid (n=24), linked, unsubstituted => 24 PPi + 24 AMP + 50 H+ + Myristoyllipoteichoic acid (n=24), linked, D-alanine substituted  (cytosol)
   Genes: 1624__SBML_DOT/SBML_DOT__peg_._1580 or 1624__SBML_DOT/SBML_DOT__peg_._1581

145. L-Serine hydro-lyase (adding homocysteine) (rxn00953_c), EC 4.2.1.22
   L-Serine + Homocysteine <=> H2O + Cystathionine  (cytosol)
   Genes: 1624__SBML_DOT/SBML_DOT__peg_._40 or 1624__SBML_DOT/SBML_DOT__peg_._40

146. diacylglycerol kinase (n-C14:1) (rxn08296_c), EC 2.7.1.107
   ATP + 1,2-Diacyl-sn-glycerol ditetradec-7-enoyl <=> ADP + 1,2-ditetradec-7-enoyl-sn-glycerol 3-phosphate  (cytosol)
   Genes: 1624__SBML_DOT/SBML_DOT__peg_._1588

147. CDP-diacylglycerol synthetase (n-C14:1) (rxn08308_c), EC 2.7.7.41
   CTP + 1,2-ditetradec-7-enoyl-sn-glycerol 3-phosphate <=> PPi + H+ + CDP-1,2-ditetradec-7-enoylglycerol  (cytosol)
   Genes: 1624__SBML_DOT/SBML_DOT__peg_._1316

148. O3-acetyl-L-serine:thiosulfate 2-amino-2-carboxyethyltransferase (reducing, L-cysteine-forming) (rxn05733_c), EC 2.5.1.47, 2.5.1.49
   H2S2O3 + O-Acetyl-L-serine + trdrd => Acetate + H+ + Sulfite + L-Cysteine + trdox  (cytosol)
   Genes: 1624__SBML_DOT/SBML_DOT__peg_._619

149. thiomorpholine-3-carboxylate:NADP+ 5,6-oxidoreductase (rxn03015_c), EC 1.5.1.25
   NADP + Thiomorpholine 3-carboxylate <=> NADPH + H+ + 3,4-Dehydrothiomorpholine-3-carboxylate  (cytosol)
   Genes: 1624__SBML_DOT/SBML_DOT__peg_._405

150. thiomorpholine-3-carboxylate:NAD+ 5,6-oxidoreductase (rxn03014_c), EC 1.5.1.25
   NAD + Thiomorpholine 3-carboxylate <=> NADH + H+ + 3,4-Dehydrothiomorpholine-3-carboxylate  (cytosol)
   Genes: 1624__SBML_DOT/SBML_DOT__peg_._405

151. galactosyltransferase I (LPS core synthesis) (rxn08583_c)
   UDP-glucose + glucosyl-inner core oligosaccharide lipid A <=> UDP + galactosyl-glucosyl-inner core oligosaccharide lipid A  (cytosol)
   Genes: 1624__SBML_DOT/SBML_DOT__peg_._429

152. quinone reductase (rxn08976_c), EC 1.6.5.2, 1.6.5.3
   NADH + H+ + 2-Demethylmenaquinone 8 => NAD + 2-Demethylmenaquinol 8  (cytosol)
   Genes: 1624__SBML_DOT/SBML_DOT__peg_._1710 or 1624__SBML_DOT/SBML_DOT__peg_._945 or 1624__SBML_DOT/SBML_DOT__peg_._985

153. rxn03185 (rxn03185_c), EC 2.4.99.8
   CMP-N-acetylneuraminate + GD1a <=> CMP + H+ + GT1b  (cytosol)
   Genes: 1624__SBML_DOT/SBML_DOT__peg_._1288

154. rxn02687 (rxn02687_c), EC 1.1.1.379, 1.2.1.-
   NAD + (R)-Mandelate <=> NADH + H+ + Benzoylformate  (cytosol)
   Genes: 1624__SBML_DOT/SBML_DOT__peg_._1107

155. ATP:sedoheptulose 1-phosphotransferase (rxn02703_c), EC 2.7.1.3
   ATP + Volemulose <=> ADP + Sedoheptulose 1-phosphate  (cytosol)
   Genes: 1624__SBML_DOT/SBML_DOT__peg_._448

156. reduced-riboflavin:NAD+ oxidoreductase (rxn08521_c), EC 1.5.1.30, 1.5.1.41
   NADH + 2 H+ + Riboflavin <=> NAD + Reduced riboflavin  (cytosol)
   Genes: 1624__SBML_DOT/SBML_DOT__peg_._1285

157. 2-Acetolactate carboxy-lyase (rxn02113_c), EC 4.1.1.5
   H+ + ALCTT => CO2 + ACTN  (cytosol)
   Genes: 1624__SBML_DOT/SBML_DOT__peg_._1031

158. NAD kinase (dTTP) (rxn10060_c), EC 2.7.1.23
   NAD + TTP <=> NADP + H+ + dTDP  (cytosol)
   Genes: 1624__SBML_DOT/SBML_DOT__peg_._225

159. methionyl aminopeptidase (rxn12638_c)
   H2O + gly-pro-L => Glycine + L-Proline  (cytosol)
   Genes: 1624__SBML_DOT/SBML_DOT__peg_._189 or 1624__SBML_DOT/SBML_DOT__peg_._1768

160. lactate oxidation (rxn08792_c), EC 1.1.2.3
   L-Lactate + Ubiquinone-8 => Pyruvate + Ubiquinol-8  (cytosol)
   Genes: 1624__SBML_DOT/SBML_DOT__peg_._1401 or 1624__SBML_DOT/SBML_DOT__peg_._287 or 1624__SBML_DOT/SBML_DOT__peg_._509

161. 2-Acetolactate pyruvate-lyase (carboxylating) (rxn02185_c), EC 2.2.1.6
   TPP + ALCTT <=> Pyruvate + 2-Hydroxyethyl-ThPP  (cytosol)
   Genes: 1624__SBML_DOT/SBML_DOT__peg_._1030

162. menaquinone biosynthesis protein-related (rxn04675_c), EC 2.5.1.64, 4.1.1.71, 4.1.3.-
   CO2 + Pyruvate + SHCHC => 2-Oxoglutarate + H+ + Isochorismate  (cytosol)

163. isopentadecanoyl-Diacylglycerol kinase (rxn10256_c), EC 2.7.1.107
   ATP + 1,2-Diisopentadecanoyl-sn-glycerol <=> ADP + 1,2-diisopentadecanoyl-sn-glycerol 3-phosphate  (cytosol)
   Genes: 1624__SBML_DOT/SBML_DOT__peg_._1588

164. isopentadecanoyl-phosphatidate cytidylyltransferase (rxn10223_c), EC 2.7.7.41
   CTP + 1,2-diisopentadecanoyl-sn-glycerol 3-phosphate <=> PPi + H+ + CDP-1,2-diisopentadecanoylglycerol  (cytosol)
   Genes: 1624__SBML_DOT/SBML_DOT__peg_._1316

165. Biuret amidohydrolase (rxn03848_c), EC 3.5.1.84
   H2O + H+ + Biuret <=> CO2 + NH3 + Urea  (cytosol)
   Genes: 1624__SBML_DOT/SBML_DOT__peg_._1161 or 1624__SBML_DOT/SBML_DOT__peg_._1400

166. diacylglycerol kinase (n-C18:1) (rxn08300_c), EC 2.7.1.107
   ATP + 1,2-Diacyl-sn-glycerol dioctadec-11-enoyl <=> ADP + 1,2-dioctadec-11-enoyl-sn-glycerol 3-phosphate  (cytosol)
   Genes: 1624__SBML_DOT/SBML_DOT__peg_._1588

167. CDP-diacylglycerol synthetase (n-C18:1) (rxn08312_c), EC 2.7.7.41
   CTP + 1,2-dioctadec-11-enoyl-sn-glycerol 3-phosphate <=> PPi + H+ + CDP-1,2-dioctadec-11-enoylglycerol  (cytosol)
   Genes: 1624__SBML_DOT/SBML_DOT__peg_._1316

168. diacylglycerol kinase (n-C16:0) (rxn08297_c), EC 2.7.1.107
   ATP + 1,2-Diacyl-sn-glycerol dihexadecanoyl <=> ADP + 1,2-dihexadecanoyl-sn-glycerol 3-phosphate  (cytosol)
   Genes: 1624__SBML_DOT/SBML_DOT__peg_._1588

169. CDP-diacylglycerol synthetase (n-C16:0) (rxn08309_c), EC 2.7.7.41
   CTP + 1,2-dihexadecanoyl-sn-glycerol 3-phosphate <=> PPi + H+ + CDP-1,2-dihexadecanoylglycerol  (cytosol)
   Genes: 1624__SBML_DOT/SBML_DOT__peg_._1316

170. isopentadecanoyl-lipoteichoic acid synthesis (n=24), unlinked, D-alanine substituted (rxn10322_c)
   24 ATP + 24 D-Alanine + Isopentadecanoyllipoteichoic acid (n=24), linked, unsubstituted => 24 PPi + 24 AMP + 48 H+ + Isopentadecanoyllipoteichoic acid (n=24), linked, D-alanine substituted  (cytosol)
   Genes: 1624__SBML_DOT/SBML_DOT__peg_._1580 or 1624__SBML_DOT/SBML_DOT__peg_._1581

171. 14-methyl-trans-pentadec-2-enoyl-ACP:NAD+ oxidoreductase (A-specific) (rxn05450_c), EC 1.3.1.0
   NADH + H+ + 14-methyl-trans-pentadec-2-enoyl-ACP => NAD + 14-methyl-pentadecanoyl-ACP  (cytosol)
   Genes: 1624__SBML_DOT/SBML_DOT__peg_._1216

172. Undecaprenyl-diphospho-N-acetylmuramoyl-(N-acetylglucosamine)- (rxn03406_c), EC 6.3.1.2
   ATP + NH3 + Undecaprenyl-diphospho-N-acetylmuramoyl-(N-acetylglucosamine)-L-alanyl-D-glutamyl-L-lysyl-D-alanyl-D-alanine => ADP + Phosphate + H+ + Undecaprenyl-diphospho-N-acetylmuramoyl-(N-acetylglucosamine)-L-alanyl-D-glutaminyl-L-lysyl-D-alanyl-D-alanine  (cytosol)
   Genes: 1624__SBML_DOT/SBML_DOT__peg_._1309

173. 10-methyl-trans-undec-2-enoyl-ACP:NAD+ oxidoreductase (A-specific) (rxn05448_c), EC 1.3.1.0
   NADH + H+ + 10-methyl-trans-undec-2-enoyl-ACP => NAD + 10-methyl-undecanoyl-ACP  (cytosol)
   Genes: 1624__SBML_DOT/SBML_DOT__peg_._1216

174. 10-methyl-undecanoyl-ACP:malonyl-[acyl-carrier-protein] C-acyltransferase (decarboxylating) (rxn05425_c), EC 2.3.1.0
   Malonyl-acyl-carrierprotein- + 10-methyl-undecanoyl-ACP => CO2 + ACP + 12-methyl-3-oxo-tridecanoyl-ACP  (cytosol)
   Genes: (1624__SBML_DOT/SBML_DOT__peg_._1206 or 1624__SBML_DOT/SBML_DOT__peg_._138) and 1624__SBML_DOT/SBML_DOT__peg_._1210

175. 6-methyl-trans-hept-2-enoyl-ACP:NAD+ oxidoreductase (A-specific) (rxn05446_c), EC 1.3.1.0
   NADH + H+ + 6-methyl-trans-hept-2-enoyl-ACP => NAD + 6-methyl-heptanoyl-ACP  (cytosol)
   Genes: 1624__SBML_DOT/SBML_DOT__peg_._1216

176. 6-methyl-heptanoyl-ACP:malonyl-[acyl-carrier-protein] C-acyltransferase (decarboxylating) (rxn05417_c), EC 2.3.1.0
   Malonyl-acyl-carrierprotein- + 6-methyl-heptanoyl-ACP => CO2 + ACP + 8-methyl-3-oxo-nonanoyl-ACP  (cytosol)
   Genes: (1624__SBML_DOT/SBML_DOT__peg_._1206 or 1624__SBML_DOT/SBML_DOT__peg_._138) and 1624__SBML_DOT/SBML_DOT__peg_._1210

177. guanylate kinase (GMP:dATP) (rxn09562_c)
   H+ + dATP + GMP <=> GDP + dADP  (cytosol)
   Genes: 1624__SBML_DOT/SBML_DOT__peg_._1360

178. rxn03282 (rxn03282_c), EC 1.1.1.1
   NAD + 5beta-Cholestane-3alpha,7alpha,26-triol <=> NADH + H+ + 3alpha,7alpha-Dihydroxy-5beta-cholestan-26-al  (cytosol)
   Genes: 1624__SBML_DOT/SBML_DOT__peg_._624 or 1624__SBML_DOT/SBML_DOT__peg_._899

179. RNA transcription (rxn13784_c)
   => RNA transcription  (cytosol)
   Genes: 1624__SBML_DOT/SBML_DOT__peg_._1049 and 1624__SBML_DOT/SBML_DOT__peg_._1050 and 1624__SBML_DOT/SBML_DOT__peg_._1321 and 1624__SBML_DOT/SBML_DOT__peg_._1376 and 1624__SBML_DOT/SBML_DOT__peg_._1603 and 1624__SBML_DOT/SBML_DOT__peg_._313 and 1624__SBML_DOT/SBML_DOT__peg_._55 and 1624__SBML_DOT/SBML_DOT__peg_._56 and 1624__SBML_DOT/SBML_DOT__peg_._9

180. alpha-D-Hexose 1-phosphate 1,6-phosphomutase (rxn02379_c), EC 5.4.2.2
   alpha-D-Hexose 1-phosphate <=> alpha-D-Hexose 6-phosphate  (cytosol)
   Genes: 1624__SBML_DOT/SBML_DOT__peg_._199

181. Acetyl-CoA:maltose O-acetyltransferase (rxn01133_c), EC 2.3.1.79
   Acetyl-CoA + Maltose => CoA + Acetyl-maltose  (cytosol)
   Genes: 1624__SBML_DOT/SBML_DOT__peg_._1618

182. isotetradecanoyl-lipoteichoic acid synthesis (n=24), unlinked, D-alanine substituted (rxn10321_c)
   24 ATP + 24 D-Alanine + Isotetradecanoyllipoteichoic acid (n=24), linked, unsubstituted => 24 PPi + 24 AMP + 48 H+ + Isotetradecanoyllipoteichoic acid (n=24), linked, D-alanine substituted  (cytosol)
   Genes: 1624__SBML_DOT/SBML_DOT__peg_._1580 or 1624__SBML_DOT/SBML_DOT__peg_._1581

183. aminopeptidase (rxn12643_c), EC 3.4.13.18
   H2O + Ala-Leu => L-Alanine + L-Leucine  (cytosol)
   Genes: 1624__SBML_DOT/SBML_DOT__peg_._189 or 1624__SBML_DOT/SBML_DOT__peg_._1768

184. Secondary_alcohol:NAD+ oxidoreductase (rxn05872_c), EC 1.1.1.1
   NAD + Secondary alcohol <=> NADH + H+ + Ketone  (cytosol)
   Genes: 1624__SBML_DOT/SBML_DOT__peg_._624 or 1624__SBML_DOT/SBML_DOT__peg_._899

185. Protein biosynthesis (rxn13782_c)
   => Protein biosynthesis  (cytosol)
   Genes: (1624__SBML_DOT/SBML_DOT__peg_._124 or 1624__SBML_DOT/SBML_DOT__peg_._1299) and (1624__SBML_DOT/SBML_DOT__peg_._326 or 1624__SBML_DOT/SBML_DOT__peg_._948) and 1624__SBML_DOT/SBML_DOT__peg_._10 and 1624__SBML_DOT/SBML_DOT__peg_._1033 and 1624__SBML_DOT/SBML_DOT__peg_._1052 and 1624__SBML_DOT/SBML_DOT__peg_._1053 and 1624__SBML_DOT/SBML_DOT__peg_._1084 and 1624__SBML_DOT/SBML_DOT__peg_._1092 and 1624__SBML_DOT/SBML_DOT__peg_._1145 and 1624__SBML_DOT/SBML_DOT__peg_._119 and 1624__SBML_DOT/SBML_DOT__peg_._1194 and 1624__SBML_DOT/SBML_DOT__peg_._120 and 1624__SBML_DOT/SBML_DOT__peg_._1249 and 1624__SBML_DOT/SBML_DOT__peg_._1251 and 1624__SBML_DOT/SBML_DOT__peg_._1252 and 1624__SBML_DOT/SBML_DOT__peg_._1262 and 1624__SBML_DOT/SBML_DOT__peg_._1266 and 1624__SBML_DOT/SBML_DOT__peg_._128 and 1624__SBML_DOT/SBML_DOT__peg_._129 and 1624__SBML_DOT/SBML_DOT__peg_._1364 and 1624__SBML_DOT/SBML_DOT__peg_._1370 and 1624__SBML_DOT/SBML_DOT__peg_._1381 and 1624__SBML_DOT/SBML_DOT__peg_._1387 and 1624__SBML_DOT/SBML_DOT__peg_._1388 and 1624__SBML_DOT/SBML_DOT__peg_._1389 and 1624__SBML_DOT/SBML_DOT__peg_._1428 and 1624__SBML_DOT/SBML_DOT__peg_._1440 and 1624__SBML_DOT/SBML_DOT__peg_._1451 and 1624__SBML_DOT/SBML_DOT__peg_._1498 and 1624__SBML_DOT/SBML_DOT__peg_._1499 and 1624__SBML_DOT/SBML_DOT__peg_._1543 and 1624__SBML_DOT/SBML_DOT__peg_._1544 and 1624__SBML_DOT/SBML_DOT__peg_._1605 and 1624__SBML_DOT/SBML_DOT__peg_._1606 and 1624__SBML_DOT/SBML_DOT__peg_._1640 and 1624__SBML_DOT/SBML_DOT__peg_._1642 and 1624__SBML_DOT/SBML_DOT__peg_._17 and 1624__SBML_DOT/SBML_DOT__peg_._1726 and 1624__SBML_DOT/SBML_DOT__peg_._1756 and 1624__SBML_DOT/SBML_DOT__peg_._1761 and 1624__SBML_DOT/SBML_DOT__peg_._1795 and 1624__SBML_DOT/SBML_DOT__peg_._19 and 1624__SBML_DOT/SBML_DOT__peg_._268 and 1624__SBML_DOT/SBML_DOT__peg_._269 and 1624__SBML_DOT/SBML_DOT__peg_._270 and 1624__SBML_DOT/SBML_DOT__peg_._275 and 1624__SBML_DOT/SBML_DOT__peg_._280 and 1624__SBML_DOT/SBML_DOT__peg_._290 and 1624__SBML_DOT/SBML_DOT__peg_._306 and 1624__SBML_DOT/SBML_DOT__peg_._307 and 1624__SBML_DOT/SBML_DOT__peg_._312 and 1624__SBML_DOT/SBML_DOT__peg_._314 and 1624__SBML_DOT/SBML_DOT__peg_._315 and 1624__SBML_DOT/SBML_DOT__peg_._316 and 1624__SBML_DOT/SBML_DOT__peg_._320 and 1624__SBML_DOT/SBML_DOT__peg_._321 and 1624__SBML_DOT/SBML_DOT__peg_._322 and 1624__SBML_DOT/SBML_DOT__peg_._323 and 1624__SBML_DOT/SBML_DOT__peg_._324 and 1624__SBML_DOT/SBML_DOT__peg_._325 and 1624__SBML_DOT/SBML_DOT__peg_._327 and 1624__SBML_DOT/SBML_DOT__peg_._328 and 1624__SBML_DOT/SBML_DOT__peg_._329 and 1624__SBML_DOT/SBML_DOT__peg_._330 and 1624__SBML_DOT/SBML_DOT__peg_._331 and 1624__SBML_DOT/SBML_DOT__peg_._332 and 1624__SBML_DOT/SBML_DOT__peg_._333 and 1624__SBML_DOT/SBML_DOT__peg_._334 and 1624__SBML_DOT/SBML_DOT__peg_._335 and 1624__SBML_DOT/SBML_DOT__peg_._336 and 1624__SBML_DOT/SBML_DOT__peg_._337 and 1624__SBML_DOT/SBML_DOT__peg_._338 and 1624__SBML_DOT/SBML_DOT__peg_._339 and 1624__SBML_DOT/SBML_DOT__peg_._340 and 1624__SBML_DOT/SBML_DOT__peg_._637

186. isohexadecanoyl-Diacylglycerol kinase (rxn10258_c), EC 2.7.1.107
   ATP + 1,2-Diisohexadecanoyl-sn-glycerol <=> ADP + 1,2-diisohexadecanoyl-sn-glycerol 3-phosphate  (cytosol)
   Genes: 1624__SBML_DOT/SBML_DOT__peg_._1588

187. isohexadecanoyl-phosphatidate cytidylyltransferase (rxn10225_c), EC 2.7.7.41
   CTP + 1,2-diisohexadecanoyl-sn-glycerol 3-phosphate <=> PPi + H+ + CDP-1,2-diisohexadecanoylglycerol  (cytosol)
   Genes: 1624__SBML_DOT/SBML_DOT__peg_._1316

188. palmitoyl-lipoteichoic acid synthesis (n=24), unlinked, D-alanine substituted (rxn10316_c)
   24 ATP + 24 D-Alanine + Palmitoyllipoteichoic acid (n=24), linked, unsubstituted => 24 PPi + 24 AMP + 48 H+ + Palmitoyllipoteichoic acid (n=24), linked, D-alanine substituted  (cytosol)
   Genes: 1624__SBML_DOT/SBML_DOT__peg_._1580 or 1624__SBML_DOT/SBML_DOT__peg_._1581

189. isohexadecanoyl-lipoteichoic acid synthesis (n=24), unlinked, D-alanine substituted (rxn10324_c)
   24 ATP + 24 D-Alanine + Isohexadecanoyllipoteichoic acid (n=24), linked, unsubstituted => 24 PPi + 24 AMP + 48 H+ + Isohexadecanoyllipoteichoic acid (n=24), linked, D-alanine substituted  (cytosol)
   Genes: 1624__SBML_DOT/SBML_DOT__peg_._1580 or 1624__SBML_DOT/SBML_DOT__peg_._1581

190. UDPglucosamine 4-epimerase (rxn02737_c), EC 5.1.3.16
   UDP-glucosamine <=> UDP-galactosamine  (cytosol)
   Genes: 1624__SBML_DOT/SBML_DOT__peg_._1178 or 1624__SBML_DOT/SBML_DOT__peg_._1179 or 1624__SBML_DOT/SBML_DOT__peg_._1650 or 1624__SBML_DOT/SBML_DOT__peg_._409

191. 3-Phospho-D-glyceroyl phosphate phosphohydrolase (rxn01103_c), EC 3.6.1.7
   H2O + 1,3-Bisphospho-D-glycerate => Phosphate + H+ + 3-Phosphoglycerate  (cytosol)
   Genes: 1624__SBML_DOT/SBML_DOT__peg_._1277

192. Arbutin 6-phosphate glucohydrolase (rxn08025_c), EC 3.2.1.86
   H2O + Arbutin-6P <=> D-glucose-6-phosphate + Quinol  (cytosol)
   Genes: 1624__SBML_DOT/SBML_DOT__peg_._782

193. 6-phospho-beta-glucosidase (rxn09992_c)
   H2O + Salicin-6P => D-glucose-6-phosphate + Saligenin  (cytosol)
   Genes: 1624__SBML_DOT/SBML_DOT__peg_._782

194. ATP:erythritol 4-phosphotransferase (rxn01754_c), EC 2.7.1.27
   ATP + Phycite <=> ADP + D-Erythritol 4-phosphate  (cytosol)
   Genes: 1624__SBML_DOT/SBML_DOT__peg_._960

195. 3-Oxooctodecanoyl-ACP:malonyl-[acyl-carrier-protein] C-acyltransferase (decarboxylating) (rxn05460_c), EC 2.3.1.0
   hexadecanoyl-acp + Malonyl-acyl-carrierprotein- => CO2 + ACP + 3-Oxooctodecanoyl-ACP  (cytosol)
   Genes: (1624__SBML_DOT/SBML_DOT__peg_._1206 or 1624__SBML_DOT/SBML_DOT__peg_._138) and 1624__SBML_DOT/SBML_DOT__peg_._1210

196. rxn04132 (rxn04132_c)
   H2O + 5-Hydroxyisourate => CO2 + H+ + (R)-Allantoin  (cytosol)

197. ATP:viomycin O-phosphotransferase (rxn02576_c), EC 2.7.1.103
   ATP + Viomycin <=> ADP + H+ + O-Phosphoviomycin  (cytosol)
   Genes: 1624__SBML_DOT/SBML_DOT__peg_._1588

198. anteisopentadecanoyl-Diacylglycerol kinase (rxn10257_c), EC 2.7.1.107
   ATP + 1,2-Dianteisopentadecanoyl-sn-glycerol <=> ADP + 1,2-dianteisopentadecanoyl-sn-glycerol 3-phosphate  (cytosol)
   Genes: 1624__SBML_DOT/SBML_DOT__peg_._1588

199. anteisopentadecanoyl-phosphatidate cytidylyltransferase (rxn10224_c), EC 2.7.7.41
   CTP + 1,2-dianteisopentadecanoyl-sn-glycerol 3-phosphate <=> PPi + H+ + CDP-1,2-dianteisopentadecanoylglycerol  (cytosol)
   Genes: 1624__SBML_DOT/SBML_DOT__peg_._1316

200. anteisopentadecanoyl-lipoteichoic acid synthesis (n=24), unlinked, D-alanine substituted (rxn10323_c)
   24 ATP + 24 D-Alanine + Anteisopentadecanoyllipoteichoic acid (n=24), linked, unsubstituted => 24 PPi + 24 AMP + 47 H+ + Anteisopentadecanoyllipoteichoic acid (n=24), linked, D-alanine substituted  (cytosol)
   Genes: 1624__SBML_DOT/SBML_DOT__peg_._1580 or 1624__SBML_DOT/SBML_DOT__peg_._1581

201. ATP:protein-L-histidine N(pi)-phosphotransferase (rxn06197_c), EC 2.7.13.1
   ATP + Protein histidine <=> ADP + H+ + Protein N-pros-phosphohistidine  (cytosol)
   Genes: 1624__SBML_DOT/SBML_DOT__peg_._1799 or 1624__SBML_DOT/SBML_DOT__peg_._244

202. L-Serine hydro-lyase (adding homocysteine) (rxn03380_c), EC 4.2.1.22
   L-Serine + Selenohomocysteine <=> H2O + Selenocystathionine  (cytosol)
   Genes: 1624__SBML_DOT/SBML_DOT__peg_._40

203. rxn06750 (rxn06750_c), EC 2.4.99.8
   CMP-N-acetylneuraminate + GM2 <=> CMP + H+ + GD2  (cytosol)
   Genes: 1624__SBML_DOT/SBML_DOT__peg_._1288

204. 4-methyl-trans-pent-2-enoyl-ACP:NAD+ oxidoreductase (A-specific) (rxn05445_c), EC 1.3.1.0
   NADH + H+ + 4-methyl-trans-pent-2-enoyl-ACP => NAD + 4-methyl-pentanoyl-ACP  (cytosol)
   Genes: 1624__SBML_DOT/SBML_DOT__peg_._1216

205. 4-methyl-pentanoyl-ACP:malonyl-[acyl-carrier-protein] C-acyltransferase (decarboxylating) (rxn05413_c), EC 2.3.1.0
   Malonyl-acyl-carrierprotein- + 4-methyl-pentanoyl-ACP => CO2 + ACP + 6-methyl-3-oxo-heptanoyl-ACP  (cytosol)
   Genes: (1624__SBML_DOT/SBML_DOT__peg_._1206 or 1624__SBML_DOT/SBML_DOT__peg_._138) and 1624__SBML_DOT/SBML_DOT__peg_._1210

206. 12-methyl-trans-tridec-2-enoyl-ACP:NAD+ oxidoreductase (A-specific) (rxn05449_c), EC 1.3.1.0
   NADH + H+ + 12-methyl-trans-tridec-2-enoyl-ACP => NAD + 12-methyl-tridecanoyl-ACP  (cytosol)
   Genes: 1624__SBML_DOT/SBML_DOT__peg_._1216

207. 12-methyl-tridecanoyl-ACP:malonyl-[acyl-carrier-protein] C-acyltransferase (decarboxylating) (rxn05429_c), EC 2.3.1.0
   Malonyl-acyl-carrierprotein- + 12-methyl-tridecanoyl-ACP => CO2 + ACP + 14-methyl-3-oxo-pentadecanoyl-ACP  (cytosol)
   Genes: (1624__SBML_DOT/SBML_DOT__peg_._1206 or 1624__SBML_DOT/SBML_DOT__peg_._138) and 1624__SBML_DOT/SBML_DOT__peg_._1210

208. [Protein]-L-serine epimerase (rxn06870_c), EC 5.1.1.16
   Protein serine <=> [Protein]-D-serine  (cytosol)
   Genes: 1624__SBML_DOT/SBML_DOT__peg_._1523

209. CMP-N-acetylneuraminate:alpha-N-acetylneuraminyl-2,3-beta-D-galactoside alpha-2,8-N-acetylneuraminyltransferase (rxn06728_c), EC 2.4.99.8
   CMP-N-acetylneuraminate + alpha-N-Acetylneuraminyl-2,3-beta-D-galactosyl-R <=> CMP + H+ + alpha-N-Acetylneuraminyl-2,8-alpha-N-acetylneuraminyl-2,3-beta-D- galactosyl-R  (cytosol)
   Genes: 1624__SBML_DOT/SBML_DOT__peg_._1288

210. S-Methyl-3-phospho-1-thio-D-glycerate phosphohydrolase (rxn03002_c), EC 3.1.3.14
   H2O + S-Methyl-3-phospho-1-thio-D-glycerate <=> Phosphate + H+ + S-Methyl-1-thio-D-glycerate  (cytosol)
   Genes: 1624__SBML_DOT/SBML_DOT__peg_._403

211. Lysolecithin 2,3-acylmutase (rxn02391_c), EC 5.4.1.1
   3-Lysolecithin <=> 2-Lysolecithin  (cytosol)
   Genes: 1624__SBML_DOT/SBML_DOT__peg_._1830 or 1624__SBML_DOT/SBML_DOT__peg_._75

212. 3-Hydroxy-2-methylpropanoate:NAD+ oxidoreductase (rxn01480_c), EC 1.1.1.31
   NAD + 3-Hydroxyisobutyrate <=> NADH + H+ + 3-Oxo-2-methylpropanoate  (cytosol)
   Genes: 1624__SBML_DOT/SBML_DOT__peg_._987

213. Dihydrolipoamide:NAD+ oxidoreductase (rxn01241_c), EC 1.8.1.4
   NAD + Dihydrolipoamide <=> NADH + H+ + Lipoamide  (cytosol)
   Genes: 1624__SBML_DOT/SBML_DOT__peg_._1000 or (1624__SBML_DOT/SBML_DOT__peg_._250 or 1624__SBML_DOT/SBML_DOT__peg_._697 or 1624__SBML_DOT/SBML_DOT__peg_._698)

214. diacylglycerol kinase (n-C12:0) (rxn08294_c), EC 2.7.1.107
   ATP + 1,2-Diacyl-sn-glycerol didodecanoyl <=> ADP + 1,2-didodecanoyl-sn-glycerol 3-phosphate  (cytosol)
   Genes: 1624__SBML_DOT/SBML_DOT__peg_._1588

215. CDP-diacylglycerol synthetase (n-C12:0) (rxn08306_c), EC 2.7.7.41
   CTP + 1,2-didodecanoyl-sn-glycerol 3-phosphate <=> PPi + H+ + CDP-1,2-didodecanoylglycerol  (cytosol)
   Genes: 1624__SBML_DOT/SBML_DOT__peg_._1316

216. 6-phospho-beta-D-glucosyl-(1->4)-D-glucose 6-phosphoglucohydrolase (rxn00608_c), EC 3.2.1.86
   H2O + cellobiose 6-phoshate => D-Glucose + D-glucose-6-phosphate  (cytosol)
   Genes: 1624__SBML_DOT/SBML_DOT__peg_._782 or 1624__SBML_DOT/SBML_DOT__peg_._782

217. 8-methyl-trans-non-2-enoyl-ACP:NAD+ oxidoreductase (A-specific) (rxn05447_c), EC 1.3.1.0
   NADH + H+ + 8-methyl-trans-non-2-enoyl-ACP => NAD + 8-methyl-nonanoyl-ACP  (cytosol)
   Genes: 1624__SBML_DOT/SBML_DOT__peg_._1216

218. 8-methyl-nonanoyl-ACP:malonyl-[acyl-carrier-protein] C-acyltransferase (decarboxylating) (rxn05421_c), EC 2.3.1.0
   Malonyl-acyl-carrierprotein- + 8-methyl-nonanoyl-ACP => CO2 + ACP + 10-methyl-3-oxo-undecanoyl-ACP  (cytosol)
   Genes: (1624__SBML_DOT/SBML_DOT__peg_._1206 or 1624__SBML_DOT/SBML_DOT__peg_._138) and 1624__SBML_DOT/SBML_DOT__peg_._1210

219. Undecaprenyl-diphospho-N-acetylmuramoyl-(N-acetylglucosamine)- (rxn03409_c), EC 6.3.1.2
   ATP + NH3 + Undecaprenyl-diphospho-N-acetylmuramoyl--N-acetylglucosamine-L-ala-D-glu-meso-2-6-diaminopimeloyl-D-ala-D-ala => ADP + Phosphate + H+ + Undecaprenyl-diphospho-N-acetylmuramoyl-(N-acetylglucosamine)-L-alanyl-D-glutaminyl-meso-2,6-diaminopimeloyl-D-alanyl-D-alanine  (cytosol)
   Genes: 1624__SBML_DOT/SBML_DOT__peg_._1309

220. adenylate kinase (Inorganic triphosphate) (rxn10052_c)
   AMP + Triphosphate <=> ADP + PPi  (cytosol)
   Genes: 1624__SBML_DOT/SBML_DOT__peg_._318

221. rxn04133 (rxn04133_c)
   H2O + 5-Hydroxyisourate => CO2 + H+ + Allantoin  (cytosol)

222. Acetamide amidohydrolase (rxn00231_c), EC 3.5.1.4
   H2O + Acetamide => NH3 + Acetate  (cytosol)
   Genes: 1624__SBML_DOT/SBML_DOT__peg_._932

223. hydrogen peroxide reductase (thioredoxin) (rxn09296_c), EC 1.11.1.-
   H2O2 + trdrd => 2 H2O + trdox  (cytosol)
   Genes: Thioredoxin or Thioredoxin

224. trans-Octodec-2-enoyl-ACP:NAD+ oxidoreductase (A-specific) (rxn05464_c), EC 1.3.1.0
   NADH + H+ + trans-Octodec-2-enoyl-ACP => NAD + Octodecanoyl-ACP  (cytosol)
   Genes: 1624__SBML_DOT/SBML_DOT__peg_._1216

225. isotetradecanoyl-Diacylglycerol kinase (rxn10255_c), EC 2.7.1.107
   ATP + 1,2-Diisotetradecanoyl-sn-glycerol <=> ADP + 1,2-diisotetradecanoyl-sn-glycerol 3-phosphate  (cytosol)
   Genes: 1624__SBML_DOT/SBML_DOT__peg_._1588

226. isotetradecanoyl-phosphatidate cytidylyltransferase (rxn10222_c), EC 2.7.7.41
   CTP + 1,2-diisotetradecanoyl-sn-glycerol 3-phosphate <=> PPi + H+ + CDP-1,2-diisotetradecanoylglycerol  (cytosol)
   Genes: 1624__SBML_DOT/SBML_DOT__peg_._1316

227. rxn06759 (rxn06759_c), EC 2.4.99.8
   CMP-N-acetylneuraminate + GM1 <=> CMP + H+ + GD1b  (cytosol)
   Genes: 1624__SBML_DOT/SBML_DOT__peg_._1288

228. diacylglycerol kinase (n-C14:0) (rxn08295_c), EC 2.7.1.107
   ATP + 1,2-Diacyl-sn-glycerol ditetradecanoyl <=> ADP + 1,2-ditetradecanoyl-sn-glycerol 3-phosphate  (cytosol)
   Genes: 1624__SBML_DOT/SBML_DOT__peg_._1588

229. CDP-diacylglycerol synthetase (n-C14:0) (rxn08307_c), EC 2.7.7.41
   CTP + 1,2-ditetradecanoyl-sn-glycerol 3-phosphate <=> PPi + H+ + CDP-1,2-ditetradecanoylglycerol  (cytosol)
   Genes: 1624__SBML_DOT/SBML_DOT__peg_._1316

230. 2-dehydropantoate formaldehyde-lyase (3-methyl-2-oxobutanoate-forming) (rxn00905_c), EC 2.1.2.11, 4.1.2.12
   2-Dehydropantoate <=> Formaldehyde + 3-Methyl-2-oxobutanoate  (cytosol)
   Genes: 1624__SBML_DOT/SBML_DOT__peg_._1421

231. formaldehyde:NAD+ oxidoreductase (mycothiol-formylating) (rxn03618_c), EC 1.2.1.-, 1.2.1.66
   NAD + Formaldehyde + Mycothiol <=> NADH + H+ + S-Formylmycothiol  (cytosol)
   Genes: 1624__SBML_DOT/SBML_DOT__peg_._1107

232. diacylglycerol kinase (n-C16:1) (rxn08298_c), EC 2.7.1.107
   ATP + 1,2-Diacyl-sn-glycerol dihexadec-9-enoyl <=> ADP + 1,2-dihexadec-9-enoyl-sn-glycerol 3-phosphate  (cytosol)
   Genes: 1624__SBML_DOT/SBML_DOT__peg_._1588

233. CDP-diacylglycerol synthetase (n-C16:1) (rxn08310_c), EC 2.7.7.41
   CTP + 1,2-dihexadec-9-enoyl-sn-glycerol 3-phosphate <=> PPi + H+ + CDP-1,2-dihexadec-9-enoylglycerol  (cytosol)
   Genes: 1624__SBML_DOT/SBML_DOT__peg_._1316

234. TECA4S (rxn10197_c)
   H2O + 30 UDP-glucose + 30 UDP-N-acetyl-D-galactosamine => 30 UDP + 30 H+ + 30 UMP + tcam  (cytosol)

235. anteisoheptadecanoyl-UDP-glucosyltransferase (monoglucosyl) (rxn10284_c)
   UDP-glucose + 1,2-Dianteisoheptadecanoyl-sn-glycerol => UDP + Monoglucosyl-1,2 dianteisoheptadecanoylglycerol  (cytosol)

236. anteisoheptadecanoyl-UDP-glucosyltransferase (diglucosyl) (rxn10275_c)
   UDP-glucose + Monoglucosyl-1,2 dianteisoheptadecanoylglycerol => UDP + Diglucosyl-1,2 dianteisoheptadecanoylglycerol  (cytosol)

237. anteisoheptadecanoyl-lipoteichoic acid synthesis (n=24), linked, unsubstituted (rxn10293_c), EC 2.7.8.12
   24 CDPglycerol + Diglucosyl-1,2 dianteisoheptadecanoylglycerol => 24 CMP + 24 H+ + Anteisoheptadecanoyllipoteichoic acid (n=24), linked, unsubstituted  (cytosol)

238. anteisoheptadecanoyl-lipoteichoic acid synthesis (n=24), unlinked, D-alanine substituted (rxn10320_c)
   24 ATP + 24 D-Alanine + Anteisoheptadecanoyllipoteichoic acid (n=24), linked, unsubstituted => 24 PPi + 24 AMP + 48 H+ + Anteisoheptadecanoyllipoteichoic acid (n=24), linked, D-alanine substituted  (cytosol)
   Genes: 1624__SBML_DOT/SBML_DOT__peg_._1580 or 1624__SBML_DOT/SBML_DOT__peg_._1581

239. anteisoheptadecanoyl-lipoteichoic acid synthesis (n=24), linked, N-acetylglucosamine substituted (rxn10311_c), EC 2.7.8.-
   24 UDP-N-acetylglucosamine + Anteisoheptadecanoyllipoteichoic acid (n=24), linked, unsubstituted => 24 UDP + Anteisoheptadecanoyllipoteichoic acid (n=24), linked, N-acetyl-D-glucosamine  (cytosol)

240. anteisoheptadecanoyl-lipoteichoic acid synthesis (n=24), linked, glucose substituted (rxn10302_c), EC 2.4.1.52
   24 UDP-glucose + Anteisoheptadecanoyllipoteichoic acid (n=24), linked, unsubstituted => 24 UDP + Anteisoheptadecanoyllipoteichoic acid (n=24), linked, glucose substituted  (cytosol)

241. stearoyl-UDP-glucosyltransferase (monoglucosyl) (rxn10282_c)
   UDP-glucose + 1,2-Diacyl-sn-glycerol dioctadecanoyl => UDP + Monoglucosyl-1,2 distearoylglycerol  (cytosol)

242. stearoyl-UDP-glucosyltransferase (diglucosyl) (rxn10273_c)
   UDP-glucose + Monoglucosyl-1,2 distearoylglycerol => UDP + Diglucosyl-1,2 distearoylglycerol  (cytosol)

243. stearoyl-lipoteichoic acid synthesis (n=24), linked, unsubstituted (rxn10291_c), EC 2.7.8.12
   24 CDPglycerol + Diglucosyl-1,2 distearoylglycerol => 24 CMP + 24 H+ + Stearoyllipoteichoic acid (n=24), linked, unsubstituted  (cytosol)

244. stearoyl-lipoteichoic acid synthesis (n=24), unlinked, D-alanine substituted (rxn10318_c)
   24 ATP + 24 D-Alanine + Stearoyllipoteichoic acid (n=24), linked, unsubstituted => 24 PPi + 24 AMP + 48 H+ + Stearoyllipoteichoic acid (n=24), linked, D-alanine substituted  (cytosol)
   Genes: 1624__SBML_DOT/SBML_DOT__peg_._1580 or 1624__SBML_DOT/SBML_DOT__peg_._1581

245. stearoyl-lipoteichoic acid synthesis (n=24), linked, glucose substituted (rxn10300_c), EC 2.4.1.52
   24 UDP-glucose + Stearoyllipoteichoic acid (n=24), linked, unsubstituted => 24 UDP + Stearoyllipoteichoic acid (n=24), linked, glucose substituted  (cytosol)

246. stearoyl-lipoteichoic acid synthesis (n=24), linked, N-acetylglucosamine substituted (rxn10309_c), EC 2.7.8.-
   24 UDP-N-acetylglucosamine + Stearoyllipoteichoic acid (n=24), linked, unsubstituted => 24 UDP + Stearoyllipoteichoic acid (n=24), linked, N-acetyl-D-glucosamine  (cytosol)

247. 2-octaprenylphenol hydroxylase (rxn12225_c)
   O2 + 2 2-Octaprenylphenol => 2 2-Octaprenyl-6-hydroxyphenol  (cytosol)

248. Lysophospholipase L1 (2-acylglycerophosphoglycerol, n-C18:0) (periplasm) (rxn08815_c), EC 3.1.1.5
   H+ + ocdca + Glycerophosphoglycerol => H2O + 1-Acyl-sn-glycero-3-phosphoglycerol octadecanoyl  (cytosol)

249. Phospholipase A2 (phosphatidylglycerol, n-C18:0) (periplasm) (rxn09163_c), EC 3.1.1.4
   H+ + ocdca + 1-Acyl-sn-glycero-3-phosphoglycerol octadecanoyl => H2O + Phosphatidylglycerol dioctadecanoyl  (cytosol)

250. stearoyl-cardiolipin synthase (rxn10336_c)
   2 Phosphatidylglycerol dioctadecanoyl => Glycerol + Stearoylcardiolipin (B. subtilis)  (cytosol)

251. Squalene epoxidase, endoplasmic reticular (NAD) (rxn13399_c)
   H2O + NAD + Squalene 2,3-oxide => NADH + O2 + H+ + Supraene  (cytosol)

252. Lysophospholipase L2 (2-acylglycerophosphoethanolamine, n-C18:0) (rxn08843_c), EC 3.1.1.5
   H+ + Glycerophosphoethanolamine + ocdca => H2O + 2-Acyl-sn-glycero-3-phosphoethanolamine (n-C18:0)  (cytosol)

253. Phospholipase A1 (phosphatidylethanolamine, n-C18:0) (periplasm) (rxn09135_c), EC 3.1.1.32
   H+ + ocdca + 2-Acyl-sn-glycero-3-phosphoethanolamine (n-C18:0) => H2O + phosphatidylethanolamine dioctadecanoyl  (cytosol)

254. isoheptadecanoyl-UDP-glucosyltransferase (monoglucosyl) (rxn10283_c)
   UDP-glucose + 1,2-Diisoheptadecanoyl-sn-glycerol => UDP + Monoglucosyl-1,2 diisoheptadecanoylglycerol  (cytosol)

255. isoheptadecanoyl-UDP-glucosyltransferase (diglucosyl) (rxn10274_c)
   UDP-glucose + Monoglucosyl-1,2 diisoheptadecanoylglycerol => UDP + Diglucosyl-1,2 diisoheptadecanoylglycerol  (cytosol)

256. isoheptadecanoyl-lipoteichoic acid synthesis (n=24), linked, unsubstituted (rxn10292_c), EC 2.7.8.12
   24 CDPglycerol + Diglucosyl-1,2 diisoheptadecanoylglycerol => 24 CMP + 24 H+ + Isoheptadecanoyllipoteichoic acid (n=24), linked, unsubstituted  (cytosol)

257. isoheptadecanoyl-lipoteichoic acid synthesis (n=24), unlinked, D-alanine substituted (rxn10319_c)
   24 ATP + 24 D-Alanine + Isoheptadecanoyllipoteichoic acid (n=24), linked, unsubstituted => 24 PPi + 24 AMP + 48 H+ + Isoheptadecanoyllipoteichoic acid (n=24), linked, D-alanine substituted  (cytosol)
   Genes: 1624__SBML_DOT/SBML_DOT__peg_._1580 or 1624__SBML_DOT/SBML_DOT__peg_._1581

258. isoheptadecanoyl-lipoteichoic acid synthesis (n=24), linked, glucose substituted (rxn10301_c), EC 2.4.1.52
   24 UDP-glucose + Isoheptadecanoyllipoteichoic acid (n=24), linked, unsubstituted => 24 UDP + Isoheptadecanoyllipoteichoic acid (n=24), linked, glucose substituted  (cytosol)

259. isoheptadecanoyl-lipoteichoic acid synthesis (n=24), linked, N-acetylglucosamine substituted (rxn10310_c), EC 2.7.8.-
   24 UDP-N-acetylglucosamine + Isoheptadecanoyllipoteichoic acid (n=24), linked, unsubstituted => 24 UDP + Isoheptadecanoyllipoteichoic acid (n=24), linked, N-acetyl-D-glucosamine  (cytosol)

260. Adenosine 3',5'-bisphosphate 3'-phosphohydrolase (rxn00137_c), EC 3.1.3.7
   H2O + Adenosine 3-5-bisphosphate => Phosphate + AMP  (cytosol)

261. CDP-glycerol:poly(glycerophosphate) glycerophosphotransferase (rxn10192_c), EC 2.7.8.12
   45 CDPglycerol + N-Acetyl-beta-D-mannosaminyl-1,4-N-acetyl-D- glucosaminyldiphosphoundecaprenol => 45 CMP + 45 H+ + Prenol-45n teichoic acid  (cytosol)

262. D-alanine-poly(phosphoribitol) ligase (rxn10191_c), EC 6.1.1.13
   45 ATP + 45 D-Alanine + Prenol-45n teichoic acid => 45 PPi + 45 AMP + 90 H+ + Prenol-45n teichoic acid-alanine substituted  (cytosol)
   Genes: (1624__SBML_DOT/SBML_DOT__peg_._1580 or 1624__SBML_DOT/SBML_DOT__peg_._1581) and 1624__SBML_DOT/SBML_DOT__peg_._1583 and 1624__SBML_DOT/SBML_DOT__peg_._1584

263. Poly(glycerol-phosphate) alpha-glucosyltransferase (rxn10193_c), EC 2.4.1.52
   45 UDP-glucose + Prenol-45n teichoic acid => 45 UDP + Prenol-45n teichoic acid-glucose substituted  (cytosol)

264. 2-octaprenyl-6-methoxyphenol hydroxylase (rxn12224_c)
   O2 + 2-Octaprenyl-6-methoxyphenol => H2O + 2-Octaprenyl-6-methoxy-1,4-benzoquinone  (cytosol)

265. (S)-2-methylbutanoyl-CoA:oxygen 2,3-oxidoreductase (rxn02268_c), EC 1.3.99.2
   2 H2O + 2 Tiglyl-CoA => O2 + 2 2-Methylbutyryl-CoA  (cytosol)

266. biotin-carboxyl-carrier-protein:carbon-dioxide ligase (ADP-forming) (rxn06672_c), EC 6.3.4.14
   ATP + H2CO3 + Holo-[carboxylase] <=> ADP + Phosphate + H+ + Carboxybiotin-carboxyl-carrier protein  (cytosol)
   Genes: 1624__SBML_DOT/SBML_DOT__peg_._1120 and 1624__SBML_DOT/SBML_DOT__peg_._1211 and 1624__SBML_DOT/SBML_DOT__peg_._1213

267. Acetyl-CoA:carbon-dioxide ligase (ADP-forming) (rxn06673_c), EC 6.4.1.2
   Acetyl-CoA + Carboxybiotin-carboxyl-carrier protein => Malonyl-CoA + Holo-[carboxylase]  (cytosol)
   Genes: 1624__SBML_DOT/SBML_DOT__peg_._1214 and 1624__SBML_DOT/SBML_DOT__peg_._1215

268. NADH dehydrogenase (menaquinone-8 & 0 protons) (rxn08971_c), EC 1.6.5.3
   NADH + H+ + Menaquinone 8 => NAD + Menaquinol 8  (cytosol)
   Genes: 1624__SBML_DOT/SBML_DOT__peg_._1710 or 1624__SBML_DOT/SBML_DOT__peg_._945 or 1624__SBML_DOT/SBML_DOT__peg_._985

269. glycogen synthase (ADPGlc) (rxn08615_c), EC 2.4.1.21
   ADPglucose + glycogen(n-1) <=> ADP + Glycogen  (cytosol)
   Genes: 1624__SBML_DOT/SBML_DOT__peg_._211

270. 1,4-alpha-glucan-branching enzyme (rxn05740_c)
   Phosphate + Glycogen <=> Glucose-1-phosphate + glycogen(n-1)  (cytosol)
   Genes: 1624__SBML_DOT/SBML_DOT__peg_._210

271. L-Lactate dehydrogenase (menaquinone) (rxn08793_c), EC 1.1.2.3
   L-Lactate + Menaquinone 8 => Pyruvate + Menaquinol 8  (cytosol)
   Genes: 1624__SBML_DOT/SBML_DOT__peg_._1401 or 1624__SBML_DOT/SBML_DOT__peg_._287 or 1624__SBML_DOT/SBML_DOT__peg_._509

272. rxn12008 (rxn12008_c), EC 2.5.1.-
   Isopentenyldiphosphate + all-trans-Heptaprenyl diphosphate => PPi + H+ + Farnesylfarnesylgeraniol  (cytosol)

273. S-adenosylmethione:2-demthylmenaquinone methyltransferase (menaquinone 7) (rxn13661_c)
   S-Adenosyl-homocysteine + H+ + Menaquinone 7 => S-Adenosyl-L-methionine + 2dmmq7  (cytosol)

274. S-adenosylmethione:2-demethylmenaquinone methyltransferase (rxn10094_c)
   S-Adenosyl-L-methionine + 2-Demethylmenaquinone 8 => S-Adenosyl-homocysteine + H+ + Menaquinone 8  (cytosol)

275. 1,4-dihydroxy-2-naphthoate octaprenyltransferase (rxn05267_c)
   NADH + CO2 + PPi + H+ + 2dmmq7 => NAD + 1-4-Dihydroxy-2-naphthoate + all-trans-Heptaprenyl diphosphate  (cytosol)